SRR9222241.asm1 (Gibbons-Lab/2021_microbiome_course_data): TCA cycle
Organism: an organism or community that the file does not name
3 reactions and 3 genes.
The model file names no subsystems; reactions are grouped by the subsystem or pathway that their identifiers have in BiGG, VMH, KEGG or MetaCyc, so a group may be only a fragment of its pathway.

1. FRD5, EC 1.3.99.1
   Fumarate + Menaquinol 6 -> Menaquinone 6 + Succinate  (cytosol)

2. Pyruvate carboxylase, EC 6.4.1.1
   ATP + Bicarbonate + Pyruvate -> ADP + H+ + Oxaloacetate + Phosphate  (cytosol)
   Genes: k79_72_151 or k79_72_152

3. Pyruvate dehydrogenase (dihydrolipoamide dehydrogenase) reversible, EC 1.8.1.4
   Dihydrolipoamide + Nicotinamide adenine dinucleotide -> H+ + Lipoamide + Nicotinamide adenine dinucleotide - reduced  (cytosol)
   Genes: k79_32_40

Genes: k79_72_151, k79_72_152, k79_32_40